AGORA2 Staphylococcus aureus M0450: Pentose and glucuronate interconversions
Organism: Staphylococcus aureus M0450
3 reactions and 3 genes.

1. L-arabinitol:NADP oxidoreductase, EC 1.1.1.21
   L-arabinitol + Nicotinamide adenine dinucleotide phosphate ⇌ L-arabinose + proton + Nicotinamide adenine dinucleotide phosphate - reduced  (cytosol)
   Genes: U13_RS07215 or U13_RS12670

2. L-ribulose-5-phosphate 3-epimerase, EC 5.1.3.22, 5.-.-.-
   L-Ribulose 5-phosphate ⇌ L-Xylulose 5-phosphate  (cytosol)
   Genes: 1157030.3.1160_38.peg

3. UDPglucoseNAD+ oxidoreductase, EC 1.1.1.22
   Water + 2 Nicotinamide adenine dinucleotide + UDPglucose ⇌ 3 proton + 2 Nicotinamide adenine dinucleotide - reduced + UDP-D-glucuronate  (cytosol)

Genes: U13_RS07215, U13_RS12670, 1157030.3.1160_38.peg